Fatty Acid Degradation in Bacillus methanolicus MGA3
Subsystem of Bacillus methanolicus MGA3 (MSB4MCF/Microbial-Cell-Factories), a genome-scale metabolic model of Bacillus methanolicus MGA3. It holds 6 reactions and 1 gene.
The model file names no subsystems; reactions are grouped by the subsystem or pathway that their identifiers have in BiGG, VMH, KEGG or MetaCyc, so a group may be only a fragment of its pathway.

1. Acyl-CoA dehydrogenase (butanoyl-CoA) (ACOAD1), EC 1.3.1.44, 1.3.1.9, 1.3.99.2
   Crotonoyl-CoA + H+ + NADH <=> Butanoyl-CoA + NAD+  (cytosol)
   Genes: NEED_CURATION

2. Acyl-CoA dehydrogenase (hexanoyl-CoA) (ACOAD2), EC 1.3.1.44
   H+ + trans-Hex-2-enoyl-CoA + NADH <=> Hexanoyl-CoA (n-C6:0CoA) + NAD+  (cytosol)
   Genes: NEED_CURATION

3. Acyl-CoA dehydrogenase (octanoyl-CoA) (ACOAD3), EC 1.3.99.3
   NAD+ + Octanoyl-CoA (n-C8:0CoA) <=> H+ + NADH + trans-Oct-2-enoyl-CoA  (cytosol)
   Genes: NEED_CURATION

4. Fatty acid  CoA ligase  tetradecanoate (FACOAL140)
   ATP + CoA + Tetradecanoate (n-C14:0) <=> AMP + Diphosphate + Tetradecanoyl-CoA (n-C14:0CoA)  (cytosol)
   Genes: NEED_CURATION

5. Acyl-CoA dehydrogenase (tetradecanoyl-CoA) (ACOAD6), EC 1.3.99.3
   NAD+ + Tetradecanoyl-CoA (n-C14:0CoA) <=> H+ + NADH + trans-Tetradec-2-enoyl-CoA  (cytosol)
   Genes: NEED_CURATION

6. Fatty acid  CoA ligase  octadecanoate (FACOAL180_2), EC 6.2.1.3
   ATP + CoA + Octadecanoate (n-C18:0) <=> AMP + Diphosphate + Stearyl CoA n C180CoA  (cytosol)
   Genes: NEED_CURATION